Merdicola_sp001915925_corn_gapFilled_adapted (ParkinsonLab/Chicken_microbiome), a genome-scale metabolic model of an organism or community that the file does not name: subsystems with one or two reactions (part 2 of 2)

L-methionine biosynthesis IV
1. ATP:L-aspartate 4-phosphotransferase, EC 2.7.2.4
   ATP + L-Aspartate <=> ADP + 4-Phospho-L-aspartate  (cytosol)
   Genes: k141_88_2026_863
2. L-Aspartate-4-semialdehyde:NADP+ oxidoreductase (phosphorylating), EC 1.2.1.11
   Phosphate + NADP + L-Aspartate4-semialdehyde <=> H+ + NADPH + 4-Phospho-L-aspartate  (cytosol)
   Genes: k141_755_9314_10288

platensimycin biosynthesis
1. ATP:L-aspartate 4-phosphotransferase, EC 2.7.2.4
   ATP + L-Aspartate <=> ADP + 4-Phospho-L-aspartate  (cytosol)
   Genes: k141_88_2026_863
2. L-Aspartate-4-semialdehyde:NADP+ oxidoreductase (phosphorylating), EC 1.2.1.11
   Phosphate + NADP + L-Aspartate4-semialdehyde <=> H+ + NADPH + 4-Phospho-L-aspartate  (cytosol)
   Genes: k141_755_9314_10288

cremeomycin biosynthesis
1. ATP:L-aspartate 4-phosphotransferase, EC 2.7.2.4
   ATP + L-Aspartate <=> ADP + 4-Phospho-L-aspartate  (cytosol)
   Genes: k141_88_2026_863
2. L-Aspartate-4-semialdehyde:NADP+ oxidoreductase (phosphorylating), EC 1.2.1.11
   Phosphate + NADP + L-Aspartate4-semialdehyde <=> H+ + NADPH + 4-Phospho-L-aspartate  (cytosol)
   Genes: k141_755_9314_10288

PWY-6559-2
1. ATP:L-aspartate 4-phosphotransferase, EC 2.7.2.4
   ATP + L-Aspartate <=> ADP + 4-Phospho-L-aspartate  (cytosol)
   Genes: k141_88_2026_863
2. L-Aspartate-4-semialdehyde:NADP+ oxidoreductase (phosphorylating), EC 1.2.1.11
   Phosphate + NADP + L-Aspartate4-semialdehyde <=> H+ + NADPH + 4-Phospho-L-aspartate  (cytosol)
   Genes: k141_755_9314_10288

THRBIOSYN-GS
1. ATP:L-aspartate 4-phosphotransferase, EC 2.7.2.4
   ATP + L-Aspartate <=> ADP + 4-Phospho-L-aspartate  (cytosol)
   Genes: k141_88_2026_863
2. L-Aspartate-4-semialdehyde:NADP+ oxidoreductase (phosphorylating), EC 1.2.1.11
   Phosphate + NADP + L-Aspartate4-semialdehyde <=> H+ + NADPH + 4-Phospho-L-aspartate  (cytosol)
   Genes: k141_755_9314_10288

CMP phosphorylation
1. ATP:CMP phosphotransferase, EC 2.7.4.22, 2.7.4.14, 2.7.4.5
   H+ + ATP + CMP => ADP + CDP  (cytosol)
   Genes: k141_587_790_101
2. ATP:dCMP phosphotransferase, EC 2.7.4.22, 2.7.4.14, 2.7.4.5
   H+ + ATP + dCMP <=> ADP + dCDP  (cytosol)
   Genes: k141_587_790_101

pyruvate fermentation to lactate
1. (S)-Lactate:NAD+ oxidoreductase, EC 1.1.1.27
   NAD + L-Lactate <=> H+ + Pyruvate + NADH  (cytosol)
   Genes: k141_332_1153_242
2. 3-Mercaptolactate:NAD+ oxidoreductase, EC 1.1.1.27
   NAD + 3-Mercaptolactate <=> H+ + NADH + Mercaptopyruvate  (cytosol)
   Genes: k141_332_1153_242

PWY-8086-GS
1. (S)-Lactate:NAD+ oxidoreductase, EC 1.1.1.27
   NAD + L-Lactate <=> H+ + Pyruvate + NADH  (cytosol)
   Genes: k141_332_1153_242
2. 3-Mercaptolactate:NAD+ oxidoreductase, EC 1.1.1.27
   NAD + 3-Mercaptolactate <=> H+ + NADH + Mercaptopyruvate  (cytosol)
   Genes: k141_332_1153_242

jadomycin biosynthesis
1. Acetyl-CoA:carbon-dioxide ligase (ADP-forming), EC 6.4.1.2
   ATP + Acetyl-CoA + H2CO3 => Phosphate + H+ + ADP + Malonyl-CoA  (cytosol)
   Genes: k141_378_4381_3047

putrescine degradation I
1. 3-aminopropanal:NAD+ oxidoreductase, EC 1.2.1.3, 1.1.1.70
   2 H+ + NADH + beta-Alanine <=> H2O + NAD + 3-Aminopropanal  (cytosol)
   Genes: k141_432_31406_33964
2. 4-aminobutanal:NAD+ 1-oxidoreductase, EC 1.2.1.3, 1.1.1.70
   H2O + NAD + 4-Aminobutanal => 2 H+ + NADH + GABA  (cytosol)
   Genes: k141_432_31406_33964

L-lysine degradation I
1. 3-aminopropanal:NAD+ oxidoreductase, EC 1.2.1.3, 1.1.1.70
   2 H+ + NADH + beta-Alanine <=> H2O + NAD + 3-Aminopropanal  (cytosol)
   Genes: k141_432_31406_33964
2. 4-aminobutanal:NAD+ 1-oxidoreductase, EC 1.2.1.3, 1.1.1.70
   H2O + NAD + 4-Aminobutanal => 2 H+ + NADH + GABA  (cytosol)
   Genes: k141_432_31406_33964

putrescine degradation IV
1. 3-aminopropanal:NAD+ oxidoreductase, EC 1.2.1.3, 1.1.1.70
   2 H+ + NADH + beta-Alanine <=> H2O + NAD + 3-Aminopropanal  (cytosol)
   Genes: k141_432_31406_33964
2. 4-aminobutanal:NAD+ 1-oxidoreductase, EC 1.2.1.3, 1.1.1.70
   H2O + NAD + 4-Aminobutanal => 2 H+ + NADH + GABA  (cytosol)
   Genes: k141_432_31406_33964

putrescine degradation V
1. 3-aminopropanal:NAD+ oxidoreductase, EC 1.2.1.3, 1.1.1.70
   2 H+ + NADH + beta-Alanine <=> H2O + NAD + 3-Aminopropanal  (cytosol)
   Genes: k141_432_31406_33964
2. 4-aminobutanal:NAD+ 1-oxidoreductase, EC 1.2.1.3, 1.1.1.70
   H2O + NAD + 4-Aminobutanal => 2 H+ + NADH + GABA  (cytosol)
   Genes: k141_432_31406_33964

L-lysine degradation X
1. 3-aminopropanal:NAD+ oxidoreductase, EC 1.2.1.3, 1.1.1.70
   2 H+ + NADH + beta-Alanine <=> H2O + NAD + 3-Aminopropanal  (cytosol)
   Genes: k141_432_31406_33964
2. 4-aminobutanal:NAD+ 1-oxidoreductase, EC 1.2.1.3, 1.1.1.70
   H2O + NAD + 4-Aminobutanal => 2 H+ + NADH + GABA  (cytosol)
   Genes: k141_432_31406_33964

folate polyglutamylation
1. Formate:tetrahydrofolate ligase (ADP-forming), EC 6.3.4.3
   ATP + Formate + Tetrahydrofolate => Phosphate + ADP + 10-Formyltetrahydrofolate  (cytosol)
   Genes: k141_1133_12125_13771

glycerophosphodiester degradation
1. sn-Glycero-3-phosphocholine glycerophosphohydrolase, EC 3.1.4.2
   H2O + Glycerophosphocholine => H+ + Glycerol-3-phosphate + Choline  (cytosol)
   Genes: k141_640_1908_163
2. sn-Glycero-3-phosphoethanolamine glycerophosphohydrolase, EC 3.1.4.2
   H2O + Glycerophosphoethanolamine => H+ + Glycerol-3-phosphate + Aminoethanol  (cytosol)
   Genes: k141_640_1908_163

phosphatidylcholine resynthesis via glycerophosphocholine
1. sn-Glycero-3-phosphocholine glycerophosphohydrolase, EC 3.1.4.2
   H2O + Glycerophosphocholine => H+ + Glycerol-3-phosphate + Choline  (cytosol)
   Genes: k141_640_1908_163
2. sn-Glycero-3-phosphoethanolamine glycerophosphohydrolase, EC 3.1.4.2
   H2O + Glycerophosphoethanolamine => H+ + Glycerol-3-phosphate + Aminoethanol  (cytosol)
   Genes: k141_640_1908_163

methylglyoxal degradation III
1. Glycerol:NADP+ oxidoreductase, EC 1.1.1.2
   NADP + Glycerol <=> H+ + NADPH + D-Glyceraldehyde  (cytosol)

purine ribonucleosides degradation
1. D-Ribose 1,5-phosphomutase, EC 5.4.2.2, 2.7.5.1
   Ribose 1-phosphate <=> ribose-5-phosphate  (cytosol)
   Genes: k141_767_702_2261
2. D-Ribose 1,5-phosphomutase, EC 5.4.2.2, 2.7.5.1
   Ribose 1-phosphate <=> alpha-D-Ribose 5-phosphate  (cytosol)
   Genes: k141_767_702_2261

galactitol degradation
1. ATP:D-tagatose-6-phosphate 1-phosphotransferase, EC 2.7.1.11
   ATP + D-Tagatose 6-phosphate => H+ + ADP + D-Tagatose 1,6-biphosphate  (cytosol)
   Genes: k141_926_1947_3080
2. D-tagatose 1,6-bisphosphate D-glyceraldehyde-3-phosphate-lyase (glycerone-phosphate-forming), EC 4.1.2.40
   D-Tagatose 1,6-biphosphate <=> Glyceraldehyde3-phosphate + Glycerone-phosphate  (cytosol)
   Genes: k141_111_1018_1944

lactose and galactose degradation I
1. ATP:D-tagatose-6-phosphate 1-phosphotransferase, EC 2.7.1.11
   ATP + D-Tagatose 6-phosphate => H+ + ADP + D-Tagatose 1,6-biphosphate  (cytosol)
   Genes: k141_926_1947_3080
2. D-tagatose 1,6-bisphosphate D-glyceraldehyde-3-phosphate-lyase (glycerone-phosphate-forming), EC 4.1.2.40
   D-Tagatose 1,6-biphosphate <=> Glyceraldehyde3-phosphate + Glycerone-phosphate  (cytosol)
   Genes: k141_111_1018_1944

N-acetyl-D-galactosamine degradation
1. ATP:D-tagatose-6-phosphate 1-phosphotransferase, EC 2.7.1.11
   ATP + D-Tagatose 6-phosphate => H+ + ADP + D-Tagatose 1,6-biphosphate  (cytosol)
   Genes: k141_926_1947_3080
2. D-tagatose 1,6-bisphosphate D-glyceraldehyde-3-phosphate-lyase (glycerone-phosphate-forming), EC 4.1.2.40
   D-Tagatose 1,6-biphosphate <=> Glyceraldehyde3-phosphate + Glycerone-phosphate  (cytosol)
   Genes: k141_111_1018_1944

D-galactosamine and N-acetyl-D-galactosamine degradation
1. ATP:D-tagatose-6-phosphate 1-phosphotransferase, EC 2.7.1.11
   ATP + D-Tagatose 6-phosphate => H+ + ADP + D-Tagatose 1,6-biphosphate  (cytosol)
   Genes: k141_926_1947_3080
2. D-tagatose 1,6-bisphosphate D-glyceraldehyde-3-phosphate-lyase (glycerone-phosphate-forming), EC 4.1.2.40
   D-Tagatose 1,6-biphosphate <=> Glyceraldehyde3-phosphate + Glycerone-phosphate  (cytosol)
   Genes: k141_111_1018_1944

D-tagatose degradation
1. D-tagatose 1,6-bisphosphate D-glyceraldehyde-3-phosphate-lyase (glycerone-phosphate-forming), EC 4.1.2.40
   D-Tagatose 1,6-biphosphate <=> Glyceraldehyde3-phosphate + Glycerone-phosphate  (cytosol)
   Genes: k141_111_1018_1944

pyrimidine ribonucleosides salvage II
1. Uridine ribohydrolase, EC 3.2.2.3
   H2O + Uridine <=> Uracil + D-Ribose  (cytosol)
   Genes: k141_553_7330_9129
2. Uridine ribohydrolase, EC 3.2.2.3
   H2O + Uridine <=> Uracil + beta-D-Ribofuranose  (cytosol)
   Genes: k141_553_7330_9129

pyrimidine ribonucleosides salvage III
1. Uridine ribohydrolase, EC 3.2.2.3
   H2O + Uridine <=> Uracil + D-Ribose  (cytosol)
   Genes: k141_553_7330_9129
2. Uridine ribohydrolase, EC 3.2.2.3
   H2O + Uridine <=> Uracil + beta-D-Ribofuranose  (cytosol)
   Genes: k141_553_7330_9129

pyruvate fermentation to butanol II (engineered)
1. butanal:NAD+ oxidoreductase (CoA-acylating), EC 1.2.1.57
   NAD + CoA + Butanal <=> H+ + NADH + Butyryl-CoA  (cytosol)
   Genes: k141_432_31406_33964
2. butanal:NADP+ oxidoreductase (CoA-acylating), EC 1.2.1.57
   CoA + NADP + Butanal <=> H+ + NADPH + Butyryl-CoA  (cytosol)
   Genes: k141_432_31406_33964

N10-formyl-tetrahydrofolate biosynthesis
1. 5,10-methylenetetrahydrofolate:NADP+ oxidoreductase, EC 1.5.1.5
   NADP + 5-10-Methylenetetrahydrofolate <=> NADPH + 5-10-Methenyltetrahydrofolate  (cytosol)
   Genes: k141_1117_1710_871
2. 5,10-Methenyltetrahydrofolate 5-hydrolase(decyclizing), EC 3.5.4.9
   H2O + 5-10-Methenyltetrahydrofolate <=> H+ + 10-Formyltetrahydrofolate  (cytosol)
   Genes: k141_1117_1710_871

formaldehyde oxidation VII (THF pathway)
1. 5,10-methylenetetrahydrofolate:NADP+ oxidoreductase, EC 1.5.1.5
   NADP + 5-10-Methylenetetrahydrofolate <=> NADPH + 5-10-Methenyltetrahydrofolate  (cytosol)
   Genes: k141_1117_1710_871
2. 5,10-Methenyltetrahydrofolate 5-hydrolase(decyclizing), EC 3.5.4.9
   H2O + 5-10-Methenyltetrahydrofolate <=> H+ + 10-Formyltetrahydrofolate  (cytosol)
   Genes: k141_1117_1710_871

adenine and adenosine salvage II
1. Adenosine ribohydrolase, EC 3.2.2.1
   H2O + Adenosine => D-Ribose + Adenine  (cytosol)
   Genes: k141_1057_19919_18465
2. Adenosine ribohydrolase, EC 3.2.2.1
   H2O + Adenosine <=> Adenine + beta-D-Ribofuranose  (cytosol)
   Genes: k141_1057_19919_18465

aminopropanol phosphate biosynthesis II
1. L-Threonine:NAD+ oxidoreductase, EC 1.1.1.103
   NAD + L-Threonine => H+ + NADH + L-2-Amino-acetoacetate  (cytosol)
   Genes: k141_432_31406_33964

L-threonine degradation III (to methylglyoxal)
1. L-Threonine:NAD+ oxidoreductase, EC 1.1.1.103
   NAD + L-Threonine => H+ + NADH + L-2-Amino-acetoacetate  (cytosol)
   Genes: k141_432_31406_33964

L-threonine degradation II
1. L-Threonine:NAD+ oxidoreductase, EC 1.1.1.103
   NAD + L-Threonine => H+ + NADH + L-2-Amino-acetoacetate  (cytosol)
   Genes: k141_432_31406_33964

UDP-beta-L-arabinose biosynthesis I (from UDP-alpha-D-xylose)
1. UDP-L-arabinose 4-epimerase, EC 5.1.3.5
   UDP-L-arabinose <=> UDP-xylose  (cytosol)
   Genes: k141_386_5594_4608

formaldehyde assimilation I (serine pathway)
1. 2,3-bisphospho-D-glycerate 2-phosphohydrolase, EC 5.4.2.11, 3.1.3.13
   H2O + DPG => Phosphate + 2 H+ + 3-Phosphoglycerate  (cytosol)
   Genes: k141_319_417_1112
2. 2-Phospho-D-glycerate 2,3-phosphomutase, EC 5.4.2.12
   2-Phospho-D-glycerate <=> 3-Phosphoglycerate  (cytosol)
   Genes: k141_319_417_1112 or k141_634_2042_3562

photorespiration II
1. 2-Phospho-D-glycerate 2,3-phosphomutase, EC 5.4.2.12
   2-Phospho-D-glycerate <=> 3-Phosphoglycerate  (cytosol)
   Genes: k141_319_417_1112 or k141_634_2042_3562

purine deoxyribonucleosides salvage
1. ATP:dAMP phosphotransferase, EC 2.7.4.3
   H+ + ATP + dAMP <=> ADP + dADP  (cytosol)
   Genes: k141_903_7905_7264

myo-inositol degradation I
1. 2-Deoxy-5-keto-D-gluconic acid 6-phosphate Dihydroxyacetone phosphate-lyase, EC 4.1.2.29
   DKHP <=> Glycerone-phosphate + 3-Oxopropanoate  (cytosol)
   Genes: k141_111_1018_1944

tetrahydrofolate salvage from 5,10-methenyltetrahydrofolate
1. 5,10-Methenyltetrahydrofolate 5-hydrolase(decyclizing), EC 3.5.4.9
   H2O + 5-10-Methenyltetrahydrofolate <=> H+ + 10-Formyltetrahydrofolate  (cytosol)
   Genes: k141_1117_1710_871

GDP-mannose biosynthesis
1. D-Mannose 6-phosphate 1,6-phosphomutase, EC 5.4.2.8, 2.7.5.7
   D-mannose-6-phosphate <=> D-Mannose1-phosphate  (cytosol)
   Genes: k141_767_594_2297

beta-(1,4)-mannan degradation
1. D-Mannose 6-phosphate 1,6-phosphomutase, EC 5.4.2.8, 2.7.5.7
   D-mannose-6-phosphate <=> D-Mannose1-phosphate  (cytosol)
   Genes: k141_767_594_2297

beta-1,4-D-mannosyl-N-acetyl-D-glucosamine degradation
1. D-Mannose 6-phosphate 1,6-phosphomutase, EC 5.4.2.8, 2.7.5.7
   D-mannose-6-phosphate <=> D-Mannose1-phosphate  (cytosol)
   Genes: k141_767_594_2297

pyridoxal 5'-phosphate biosynthesis I
1. D-erythrose 4-phosphate:NAD+ oxidoreductase, EC 1.2.1.72
   H2O + NAD + D-Erythrose4-phosphate <=> 2 H+ + NADH + 4-Phosphoerythronate  (cytosol)
   Genes: k141_617_1828_827

CMP-legionaminate biosynthesis I
1. D-Glucosamine 1-phosphate 1,6-phosphomutase, EC 5.4.2.10
   D-Glucosamine1-phosphate <=> D-Glucosamine phosphate  (cytosol)
   Genes: k141_799_3897_2539

UDP-N-acetyl-D-glucosamine biosynthesis I
1. D-Glucosamine 1-phosphate 1,6-phosphomutase, EC 5.4.2.10
   D-Glucosamine1-phosphate <=> D-Glucosamine phosphate  (cytosol)
   Genes: k141_799_3897_2539

chitin derivatives degradation
1. N-Acetyl-D-glucosamine 1-phosphate 1,6-phosphomutase, EC 5.4.2.3, 2.7.5.2
   N-Acetyl-D-glucosamine 6-phosphate <=> N-Acetyl-D-glucosamine1-phosphate  (cytosol)
   Genes: k141_799_3897_2539

L-valine degradation II
1. Propane-1,3-diol:NAD+ 1-oxidoreductase, EC 1.1.1.202
   H+ + NADH + Propanal <=> NAD + Optal  (cytosol)
   Genes: k141_432_31406_33964

pyruvate fermentation to ethanol II
1. Propane-1,3-diol:NAD+ 1-oxidoreductase, EC 1.1.1.202
   H+ + NADH + Propanal <=> NAD + Optal  (cytosol)
   Genes: k141_432_31406_33964

glycerol degradation III
1. Propane-1,3-diol:NAD+ 1-oxidoreductase, EC 1.1.1.202
   H+ + NADH + Propanal <=> NAD + Optal  (cytosol)
   Genes: k141_432_31406_33964
2. propane-1,3-diol:NAD+ 1-oxidoreductase, EC 1.1.1.202
   NAD + 1,3-Propanediol <=> H+ + NADH + 3-Hydroxypropanal  (cytosol)
   Genes: k141_432_31406_33964

3-methylbutanol biosynthesis (engineered)
1. Propane-1,3-diol:NAD+ 1-oxidoreductase, EC 1.1.1.202
   H+ + NADH + Propanal <=> NAD + Optal  (cytosol)
   Genes: k141_432_31406_33964

pyruvate fermentation to isobutanol (engineered)
1. Propane-1,3-diol:NAD+ 1-oxidoreductase, EC 1.1.1.202
   H+ + NADH + Propanal <=> NAD + Optal  (cytosol)
   Genes: k141_432_31406_33964

butanol and isobutanol biosynthesis (engineered)
1. Propane-1,3-diol:NAD+ 1-oxidoreductase, EC 1.1.1.202
   H+ + NADH + Propanal <=> NAD + Optal  (cytosol)
   Genes: k141_432_31406_33964

fructose degradation
1. ATP:D-tagatose-6-phosphate 1-phosphotransferase, EC 2.7.1.11
   ATP + D-Tagatose 6-phosphate => H+ + ADP + D-Tagatose 1,6-biphosphate  (cytosol)
   Genes: k141_926_1947_3080

4-nitrotoluene degradation I
1. 3,4-Dihydroxyphenylacetaldehyde:NAD+ oxidoreductase, EC 1.2.1.3, 1.1.1.70
   H2O + NAD + Protocatechuatealdehyde <=> 2 H+ + NADH + Homoprotocatechuate  (cytosol)
   Genes: k141_432_31406_33964

p-cymene degradation to p-cumate
1. 3,4-Dihydroxyphenylacetaldehyde:NAD+ oxidoreductase, EC 1.2.1.3, 1.1.1.70
   H2O + NAD + Protocatechuatealdehyde <=> 2 H+ + NADH + Homoprotocatechuate  (cytosol)
   Genes: k141_432_31406_33964

(-)-dehydrodiconiferyl alcohol degradation
1. 3,4-Dihydroxyphenylacetaldehyde:NAD+ oxidoreductase, EC 1.2.1.3, 1.1.1.70
   H2O + NAD + Protocatechuatealdehyde <=> 2 H+ + NADH + Homoprotocatechuate  (cytosol)
   Genes: k141_432_31406_33964

L-leucine degradation I
1. 3-Methylcrotonoyl-CoA:carbon-dioxide ligase (ADP-forming), EC 6.4.1.4
   ATP + H2CO3 + Dimethylacryloyl-CoA => Phosphate + H+ + ADP + 3-Methylglutaconyl-CoA  (cytosol)
   Genes: k141_378_4381_3047

Dummy subsystem
1. 3alpha-Hydroxy-5beta-cholanate:NAD+ oxidoreductase, EC 1.1.1.52
   NAD + Lithocholate <=> H+ + NADH + 3-Oxo-5beta-cholanate  (cytosol)
   Genes: k141_557_2699_1131
2. 3alpha-hydroxycholanate dehydrogenase (NAD+) utilizing DCA, EC 1.1.1.52
   NAD + Deoxycholate <=> H+ + NADH + (5beta,12alpha)-12-hydroxy-3-oxocholan-24-oate  (cytosol)
   Genes: k141_557_2699_1131

di-trans,poly-cis-undecaprenyl phosphate biosynthesis
1. Undecaprenyl-diphosphate phosphohydrolase, EC 3.6.1.27
   H2O + Bactoprenyl diphosphate => Phosphate + 2 H+ + Undecaprenylphosphate  (cytosol)
   Genes: k141_745_12458_13195

candicidin biosynthesis
1. Acetyl-CoA carbon-dioxide ligase, EC 2.1.3.15
   Acetyl-CoA + carboxybiotin => Malonyl-CoA + BIOT  (cytosol)
   Genes: k141_378_4405_3047 and k141_900_5_622
2. Acetyl-CoA:carbon-dioxide ligase (ADP-forming), EC 2.1.3.15
   Acetyl-CoA + Carboxybiotin-carboxyl-carrier protein => Malonyl-CoA + Holo-[carboxylase]  (cytosol)
   Genes: k141_378_4405_3047 and k141_900_5_622

mycobactin biosynthesis
1. Malonyl-CoA:[acyl-carrier-protein] S-malonyltransferase, EC 2.3.1.39
   Malonyl-CoA + ACP => CoA + Malonyl-acyl-carrierprotein-  (cytosol)
   Genes: k141_553_3941_4840 or k141_690_1067_1999

mupirocin biosynthesis
1. Malonyl-CoA:[acyl-carrier-protein] S-malonyltransferase, EC 2.3.1.39
   Malonyl-CoA + ACP => CoA + Malonyl-acyl-carrierprotein-  (cytosol)
   Genes: k141_553_3941_4840 or k141_690_1067_1999

bryostatin biosynthesis
1. Malonyl-CoA:[acyl-carrier-protein] S-malonyltransferase, EC 2.3.1.39
   Malonyl-CoA + ACP => CoA + Malonyl-acyl-carrierprotein-  (cytosol)
   Genes: k141_553_3941_4840 or k141_690_1067_1999

pederin biosynthesis
1. Malonyl-CoA:[acyl-carrier-protein] S-malonyltransferase, EC 2.3.1.39
   Malonyl-CoA + ACP => CoA + Malonyl-acyl-carrierprotein-  (cytosol)
   Genes: k141_553_3941_4840 or k141_690_1067_1999

PWY-8438
1. Malonyl-CoA:[acyl-carrier-protein] S-malonyltransferase, EC 2.3.1.39
   Malonyl-CoA + ACP => CoA + Malonyl-acyl-carrierprotein-  (cytosol)
   Genes: k141_553_3941_4840 or k141_690_1067_1999

queuosine biosynthesis
1. tRNA-guanine:queuine tRNA-ribosyltransferase, EC 2.4.2.29
   Base Q + tRNA guanine <=> H+ + Guanine + tRNA queuine  (cytosol)
   Genes: k141_623_1012_2121

queuosine biosynthesis III (queuosine salvage)
1. tRNA-guanine:queuine tRNA-ribosyltransferase, EC 2.4.2.29
   Base Q + tRNA guanine <=> H+ + Guanine + tRNA queuine  (cytosol)
   Genes: k141_623_1012_2121

sterol biosynthesis (methylotrophs)
1. rxn06655, EC 1.1.1.170
   3 H+ + 3 NADPH + 3 O2 + Methostenol => 4 H2O + 3 NADP + CO2 + Lathosterol  (cytosol)
   Genes: k141_987_15950_19423

tetrapyrrole biosynthesis I (from glutamate)
1. L-Glutamate:tRNA(Glu) ligase (AMP-forming), EC 6.1.1.17
   ATP + L-Glutamate + tRNA-Glu => PPi + H+ + AMP + L-Glutamyl-tRNA-Glu  (cytosol)
   Genes: k141_892_3895_2630

glutaminyl-tRNAgln biosynthesis via transamidation
1. L-Glutamate:tRNA(Glu) ligase (AMP-forming), EC 6.1.1.17
   ATP + L-Glutamate + tRNA-Glu => PPi + H+ + AMP + L-Glutamyl-tRNA-Glu  (cytosol)
   Genes: k141_892_3895_2630

L-alanine biosynthesis III
1. RXN-9787, EC 2.8.1.7
   L-Cysteine + a [ThiI sulfur-carrier protein]-L-cysteine => L-Alanine + a ThiI persulfide  (cytosol)
   Genes: k141_1078_62_1195
2. RXN-9788, EC 2.8.1.7
   a ThiI persulfide + Adenylated-ThiS-Proteins + 2 Reducedferredoxin => AMP + a [ThiI sulfur-carrier protein]-L-cysteine + C-terminal Gly-NH-CH(2)-C(O)SH residue + 2 Oxidizedferredoxin  (cytosol)
   Genes: k141_1078_62_1195

molybdopterin biosynthesis
1. RXN-9787, EC 2.8.1.7
   L-Cysteine + a [ThiI sulfur-carrier protein]-L-cysteine => L-Alanine + a ThiI persulfide  (cytosol)
   Genes: k141_1078_62_1195
2. RXN-9788, EC 2.8.1.7
   a ThiI persulfide + Adenylated-ThiS-Proteins + 2 Reducedferredoxin => AMP + a [ThiI sulfur-carrier protein]-L-cysteine + C-terminal Gly-NH-CH(2)-C(O)SH residue + 2 Oxidizedferredoxin  (cytosol)
   Genes: k141_1078_62_1195

thiazole component of thiamine diphosphate biosynthesis II
1. RXN-9787, EC 2.8.1.7
   L-Cysteine + a [ThiI sulfur-carrier protein]-L-cysteine => L-Alanine + a ThiI persulfide  (cytosol)
   Genes: k141_1078_62_1195
2. RXN-9788, EC 2.8.1.7
   a ThiI persulfide + Adenylated-ThiS-Proteins + 2 Reducedferredoxin => AMP + a [ThiI sulfur-carrier protein]-L-cysteine + C-terminal Gly-NH-CH(2)-C(O)SH residue + 2 Oxidizedferredoxin  (cytosol)
   Genes: k141_1078_62_1195

thiazole component of thiamine diphosphate biosynthesis I
1. RXN-9787, EC 2.8.1.7
   L-Cysteine + a [ThiI sulfur-carrier protein]-L-cysteine => L-Alanine + a ThiI persulfide  (cytosol)
   Genes: k141_1078_62_1195
2. RXN-9788, EC 2.8.1.7
   a ThiI persulfide + Adenylated-ThiS-Proteins + 2 Reducedferredoxin => AMP + a [ThiI sulfur-carrier protein]-L-cysteine + C-terminal Gly-NH-CH(2)-C(O)SH residue + 2 Oxidizedferredoxin  (cytosol)
   Genes: k141_1078_62_1195

[2Fe-2S] iron-sulfur cluster biosynthesis
1. RXN-9787, EC 2.8.1.7
   L-Cysteine + a [ThiI sulfur-carrier protein]-L-cysteine => L-Alanine + a ThiI persulfide  (cytosol)
   Genes: k141_1078_62_1195
2. RXN-9788, EC 2.8.1.7
   a ThiI persulfide + Adenylated-ThiS-Proteins + 2 Reducedferredoxin => AMP + a [ThiI sulfur-carrier protein]-L-cysteine + C-terminal Gly-NH-CH(2)-C(O)SH residue + 2 Oxidizedferredoxin  (cytosol)
   Genes: k141_1078_62_1195

tRNA-uridine 2-thiolation and selenation (bacteria)
1. RXN-9787, EC 2.8.1.7
   L-Cysteine + a [ThiI sulfur-carrier protein]-L-cysteine => L-Alanine + a ThiI persulfide  (cytosol)
   Genes: k141_1078_62_1195
2. RXN-9788, EC 2.8.1.7
   a ThiI persulfide + Adenylated-ThiS-Proteins + 2 Reducedferredoxin => AMP + a [ThiI sulfur-carrier protein]-L-cysteine + C-terminal Gly-NH-CH(2)-C(O)SH residue + 2 Oxidizedferredoxin  (cytosol)
   Genes: k141_1078_62_1195

bis(guanylyl molybdopterin) cofactor sulfurylation
1. RXN-9787, EC 2.8.1.7
   L-Cysteine + a [ThiI sulfur-carrier protein]-L-cysteine => L-Alanine + a ThiI persulfide  (cytosol)
   Genes: k141_1078_62_1195
2. RXN-9788, EC 2.8.1.7
   a ThiI persulfide + Adenylated-ThiS-Proteins + 2 Reducedferredoxin => AMP + a [ThiI sulfur-carrier protein]-L-cysteine + C-terminal Gly-NH-CH(2)-C(O)SH residue + 2 Oxidizedferredoxin  (cytosol)
   Genes: k141_1078_62_1195

cytidylyl molybdenum cofactor sulfurylation
1. RXN-9787, EC 2.8.1.7
   L-Cysteine + a [ThiI sulfur-carrier protein]-L-cysteine => L-Alanine + a ThiI persulfide  (cytosol)
   Genes: k141_1078_62_1195
2. RXN-9788, EC 2.8.1.7
   a ThiI persulfide + Adenylated-ThiS-Proteins + 2 Reducedferredoxin => AMP + a [ThiI sulfur-carrier protein]-L-cysteine + C-terminal Gly-NH-CH(2)-C(O)SH residue + 2 Oxidizedferredoxin  (cytosol)
   Genes: k141_1078_62_1195

THIAZOLE-SYN-GS1
1. RXN-9787, EC 2.8.1.7
   L-Cysteine + a [ThiI sulfur-carrier protein]-L-cysteine => L-Alanine + a ThiI persulfide  (cytosol)
   Genes: k141_1078_62_1195
2. RXN-9788, EC 2.8.1.7
   a ThiI persulfide + Adenylated-ThiS-Proteins + 2 Reducedferredoxin => AMP + a [ThiI sulfur-carrier protein]-L-cysteine + C-terminal Gly-NH-CH(2)-C(O)SH residue + 2 Oxidizedferredoxin  (cytosol)
   Genes: k141_1078_62_1195